One subsystem of AGORA2 Streptococcus agalactiae MRI Z1 012, a genome-scale metabolic model of Streptococcus agalactiae MRI Z1 012, version 2.01: 18 reactions and 26 genes.

1. 1-Pyrroline-4-hydroxy-2-carboxylate aminohydrolase (decyclizing), EC 3.5.4.22
   1-Pyrroline-4-hydroxy-2-carboxylate + H2O + H+ <-> 2,5-Dioxopentanoate + Ammonium  (cytosol)
   Genes: SAG0139_RS114235

2. 5-deoxyadenosine nuclosidase
   5-Deoxyadenosine + H2O -> 5-deoxyribose + Adenine  (cytosol)

3. Adenosylmethionine Decarboxylase, EC 4.1.1.50
   S-Adenosyl-L-methionine + H+ -> S-Adenosylmethioninamine + CO2  (cytosol)

4. L-Arginine:glycine amidinotransferase
   4-Aminobutanoate + L-arginine <-> 4-Guanidinobutanoate + Ornithine  (cytosol)
   Genes: SAG0139_RS118865 or SAG0139_RS119465 or SAG0139_RS119830 or fsa

5. ornithine transaminase, EC 2.6.1.13
   2-Oxoglutarate + Ornithine -> L-Glutamate 5-semialdehyde + L-glutamate  (cytosol)

6. glutamate 5-kinase, EC 2.7.2.11
   ATP + L-glutamate -> ADP + L-Glutamate 5-phosphate  (cytosol)
   Genes: 1154863.3.548.peg

7. Arginine deiminase, EC 3.5.3.6
   L-arginine + H2O -> L-citrulline + Ammonium  (cytosol)
   Genes: (WP_000194844.1 or SAG0139_RS116505) or (WP_000194844.1 or SAG0139_RS116505)

8. Carbamate kinase, EC 2.7.2.2
   ATP + CO2 + Ammonium <-> ADP + Carbamoyl phosphate + 2 H+  (cytosol)
   Genes: arcC or WP_001074358.1 or SAG0139_RS115625 or SAG0139_RS116485

9. N-acetylornithine carbamoyltransferase, EC 2.1.3.9
   N(2)-acetyl-L-ornithine + Carbamoyl phosphate -> N-Acetyl-L-citrulline + phosphate  (cytosol)
   Genes: SAG0139_RS119415 or QOR44_RS01290 or QOR44_RS01285 or tkt

10. Creatinine iminohydrolase
   creatinine + H2O + H+ <-> N-Methylhydantoin + Ammonium  (cytosol)
   Genes: SAG0139_RS114245

11. L-Erythro-4-Hydroxyglutamate:2-Oxoglutarate Aminotransferase, EC 2.6.1.1
   2-Oxoglutarate + erythro-4-hydroxy-L-glutamate(1-) -> 4-hydroxy-2-oxoglutarate(2-) + L-glutamate  (cytosol)
   Genes: QOR44_RS02875 or SAG0139_RS113770

12. 2-dehydro-3-deoxy-phosphogluconate aldolase, EC 4.1.2.14
   4-hydroxy-2-oxoglutarate(2-) <-> glyoxylate + Pyruvate  (cytosol)
   Genes: ((SAG0139_RS112735 or SAG0139_RS114010) and (SAG0139_RS114010 or SAG0139_RS112735)) or (SAG0139_RS114010 or SAG0139_RS112735)

13. gamma-glutamyl-gamma aminobutyric acid dehydrogenase, EC 1.2.1.-
   gamma-glutamyl-gamma-butyraldehyde + H2O + NADP+ <-> gamma-glutamyl-gamma aminobutyric acid + 2 H+ + NADPH  (cytosol)
   Genes: SAG0139_RS115145 or WP_000542447.1

14. Gamma-glutamyl-gamma aminobutyric acid dehydrogenase, NAD, EC 1.2.1.-
   gamma-glutamyl-gamma-butyraldehyde + H2O + NAD+ <-> gamma-glutamyl-gamma aminobutyric acid + 2 H+ + NADH  (cytosol)
   Genes: SAG0139_RS115145 or WP_000542447.1

15. methylthioadenosine nucleosidase, EC 3.2.2.16
   5-Methylthioadenosine + H2O -> 5-Methylthio-D-ribose + Adenine  (cytosol)
   Genes: SAG0139_RS111970 and SAG0139_RS111970

16. L-ProlineNADP+ 5-oxidoreductase, EC 1.5.1.2
   NADP+ + L-proline <-> 1-Pyrroline-5-carboxylate + 2 H+ + NADPH  (cytosol)
   Genes: WP_001890461.1 or SAG0139_RS117740

17. L-ProlineNAD+ 5-Oxidoreductase, EC 1.5.1.2, 1.5.99.8
   NAD+ + L-proline -> 1-Pyrroline-5-carboxylate + 2 H+ + NADH  (cytosol)
   Genes: WP_001890461.1 or SAG0139_RS117740

18. Succinylarginine dihydrolase, EC 2.6.1.69
   2 H2O + 2 H+ + N2-Succinyl-L-arginine -> CO2 + 2 Ammonium + N2-Succinyl-L-ornithine  (cytosol)
   Genes: SAG0139_RS116505 or WP_000194844.1

Genes: SAG0139_RS114235, SAG0139_RS119415, QOR44_RS01290, QOR44_RS01285, tkt, SAG0139_RS118865, SAG0139_RS119465, SAG0139_RS119830, fsa, WP_000194844.1, SAG0139_RS116505, arcC, WP_001074358.1, SAG0139_RS115625, SAG0139_RS116485, SAG0139_RS114245, SAG0139_RS112735, SAG0139_RS114010, QOR44_RS02875, SAG0139_RS113770, SAG0139_RS115145, WP_000542447.1, 1154863.3.548.peg, SAG0139_RS111970, WP_001890461.1, SAG0139_RS117740

Subsystem: Arginine and proline metabolism